One subsystem of AGORA2 Staphylococcus epidermidis 14 1 R1 SE, a genome-scale metabolic model of Staphylococcus epidermidis 14 1 R1 SE, version 2.01: 22 reactions and 14 genes.

1. Carbamoyl-Phosphate Synthase (Glutamine-Hydrolysing), EC 6.3.5.5
   2 ATP + L-glutamine + H2O + Bicarbonate -> 2 ADP + Carbamoyl phosphate + L-glutamate + 2 H+ + phosphate  (cytosol)
   Genes: 1000590.6.1887_4.peg or 1000590.6.1888_1.peg

2. aspartate carbamoyltransferase, EC 2.1.3.2
   L-aspartate + Carbamoyl phosphate -> N-Carbamoyl-L-aspartate + H+ + phosphate  (cytosol)
   Genes: 1000590.6.1885_5.peg

3. Dihydroorotase, EC 3.5.2.3
   (S)-dihydroorotate + H2O <-> N-Carbamoyl-L-aspartate + H+  (cytosol)
   Genes: 1000590.6.1886_6.peg

4. dihydoorotic acid dehydrogenase (quinone8), EC 1.3.5.2
   (S)-dihydroorotate + Ubiquinone-8 -> Orotate + Ubiquinol-8  (cytosol)
   Genes: 1000590.6.2075_7.peg

5. Orotidine-5-phosphate pyrophosphate phosphoribosyltransferase, EC 2.4.2.10
   Orotate + 5-Phospho-alpha-D-ribose 1-diphosphate -> Orotidine 5-phosphate + Diphosphate  (cytosol)
   Genes: 1000590.6.1890_13.peg

6. Orotidine-5-Phosphate Decarboxylase, EC 4.1.1.23
   H+ + Orotidine 5-phosphate -> CO2 + UMP  (cytosol)
   Genes: 1000590.6.1889_14.peg

7. dihydroorotic acid (menaquinone-8), EC 1.3.5.2
   (S)-dihydroorotate + Menaquinone 8 -> Menaquinol 8 + Orotate  (cytosol)
   Genes: 1000590.6.2075_7.peg

8. Uridine Kinase (ATP:Uridine), EC 2.7.1.213, 2.7.1.48
   ATP + Uridine -> ADP + H+ + UMP  (cytosol)
   Genes: HMPREF9956_RS02530 or WP_002446596.1

9. cytidine kinase (dCTP:Cytidine), EC 2.7.1.48
   Cytidine + dCTP -> CMP + dCDP + H+  (cytosol)
   Genes: HMPREF9956_RS02530

10. cytidine kinase (dUTP:Cytidine), EC 2.7.1.48
   Cytidine + dUTP -> CMP + dUDP + H+  (cytosol)
   Genes: HMPREF9956_RS02530

11. cytidine kinase (dATP:Cytidine), EC 2.7.1.48
   Cytidine + dATP -> CMP + dADP + H+  (cytosol)
   Genes: HMPREF9956_RS02530

12. cytidine kinase (dGTP:Cytidine), EC 2.7.1.48
   Cytidine + dGTP -> CMP + dGDP + H+  (cytosol)
   Genes: HMPREF9956_RS02530

13. cytidine kinase (dTTP:Cytidine), EC 2.7.1.48
   Cytidine + dTTP -> CMP + dTDP + H+  (cytosol)
   Genes: HMPREF9956_RS02530

14. uridine kinase (GTP:Uridine), EC 2.7.1.48
   GTP + Uridine -> GDP + H+ + UMP  (cytosol)
   Genes: HMPREF9956_RS02530 or WP_002446596.1

15. uridine kinase (ITP:Uridine), EC 2.7.1.48
   ITP(3-) + Uridine -> H+ + IDP(3-) + UMP  (cytosol)
   Genes: HMPREF9956_RS02530 or WP_002446596.1

16. uridine kinase (UTP:Uridine), EC 2.7.1.48
   Uridine + UTP -> H+ + UDP + UMP  (cytosol)
   Genes: HMPREF9956_RS02530

17. uridine kinase (dCTP:Uridine), EC 2.7.1.48
   dCTP + Uridine -> dCDP + H+ + UMP  (cytosol)
   Genes: HMPREF9956_RS02530

18. uridine kinase (dUTP:Uridine), EC 2.7.1.48
   dUTP + Uridine -> dUDP + H+ + UMP  (cytosol)
   Genes: HMPREF9956_RS02530

19. uridine kinase (dATP:Uridine), EC 2.7.1.48
   dATP + Uridine -> dADP + H+ + UMP  (cytosol)
   Genes: HMPREF9956_RS02530

20. uridine kinase (dGTP:Uridine), EC 2.7.1.48
   dGTP + Uridine -> dGDP + H+ + UMP  (cytosol)
   Genes: HMPREF9956_RS02530

21. uridine kinase (dTTP:Uridine), EC 2.7.1.48
   dTTP + Uridine -> dTDP + H+ + UMP  (cytosol)
   Genes: HMPREF9956_RS02530

22. yUMP synthetase, EC 4.2.1.70
   alpha-D-Ribose 5-phosphate + uracil <-> H2O + Pseudouridine 5-phosphate  (cytosol)
   Genes: (HMPREF9956_RS00280 and HMPREF9956_RS10010) or (HMPREF9956_RS03105 and unknown gene and HMPREF9956_RS09350 and unknown genes and HMPREF9956_RS00875)

Genes: 1000590.6.1885_5.peg, 1000590.6.1887_4.peg, 1000590.6.1888_1.peg, 1000590.6.2075_7.peg, 1000590.6.1886_6.peg, 1000590.6.1889_14.peg, 1000590.6.1890_13.peg, HMPREF9956_RS02530, WP_002446596.1, HMPREF9956_RS00280, HMPREF9956_RS10010, HMPREF9956_RS03105, HMPREF9956_RS09350, HMPREF9956_RS00875

Subsystem: Pyrimidine synthesis